Aminosugar metabolism in Acinetobacter baumannii AB 2008 15 45
Subsystem of AGORA2 Acinetobacter baumannii AB 2008 15 45, a genome-scale metabolic model of Acinetobacter baumannii AB 2008 15 45, version 2.01. It holds 9 reactions and 10 genes.

reaction | equation | compartment | EC | gene rule | PMID
Glutamine-Fructose-6-Phosphate Transaminase | D-Fructose 6-phosphate + L-glutamine -> D-Glucosamine 6-phosphate + L-glutamate | cytosol | 2.6.1.16 | 1221256.3.660.peg | -
UDP-N-Acetylglucosamine Diphosphorylase | N-Acetyl-D-glucosamine 1-phosphate + H+ + UTP -> Diphosphate + UDP-N-acetyl-alpha-D-glucosamine(2-) | cytosol | 2.7.7.23 | 1221256.3.659_5_4.peg | -
UDP-N-acetylglucosamine 2-epimerase | UDP-N-acetyl-alpha-D-glucosamine(2-) <-> UDP-N-acetyl-D-mannosamine | cytosol | 5.1.3.14 | B752_RS0106305 | -
UDP-N-acetyl-D-glucosamine 2-epimerase (Hydrolysis) | H2O + UDP-N-acetyl-alpha-D-glucosamine(2-) <-> N-acetyl-D-mannosamine + H+ + UDP | cytosol | 3.2.1.183, 5.1.3.14, 5.1.3.7 | B752_RS0106305 | -
N-acetylneuraminate synthase | N-acetyl-D-mannosamine + H2O + Phosphoenolpyruvate -> N-acetylneuraminate + phosphate | cytosol | 2.5.1.56, 4.1.3.19 | B752_RS0107675 | -
CMP Sialic Acid Synthase | N-acetylneuraminate + CTP -> CMP-N-acetyl-beta-neuraminate(2-) + Diphosphate | cytosol | 2.7.7.43 | B752_RS0107685 or B752_RS0107690 | -
UDP-N-Acetylglucosamine 4-Epimerase | UDP-N-acetyl-alpha-D-glucosamine(2-) <-> UDP-N-acetyl-D-galactosamine(2-) | cytosol | 5.1.3.7 | B752_RS0113285 or B752_RS0107625 | -
UDP-N-acetylglucosamine acyltransferase | (R)-3-Hydroxytetradecanoyl-[acyl-carrier protein] + UDP-N-acetyl-alpha-D-glucosamine(2-) <-> acyl carrier protein + UDP-3-O-(3-hydroxytetradecanoyl)-N-acetylglucosamine | cytosol | 2.3.1.129 | B752_RS0113160 | -
UDP-N-acetylglucosamine 1-carboxyvinyltransferase (EC 2.5.1.7) | Phosphoenolpyruvate + UDP-N-acetyl-alpha-D-glucosamine(2-) <-> phosphate + UDP-N-acetyl-3-O-(1-carboxyvinyl)-D-glucosamine | cytosol | 2.5.1.7 | B752_RS0100865 | -

Genes: B752_RS0107675, B752_RS0107685, B752_RS0107690, 1221256.3.660.peg, B752_RS0106305, B752_RS0113285, B752_RS0107625, B752_RS0113160, B752_RS0100865, 1221256.3.659_5_4.peg